One subsystem of B_producta (DriesClose/Validation-PaRMMoSaHN), a genome-scale metabolic model of an organism or community that the file does not name: 10 reactions and 8 genes.

1. D-Glycerate:NAD+ 2-oxidoreductase, EC 1.1.1.29
   NAD + Glycerate <-> H+ + NADH + Hydroxypyruvate  (cytosol)
   Genes: OCPOBL_04210 or OCPOBL_18865 or OCPOBL_23775

2. D-Glycerate:NADP+ 2-oxidoreductase, EC 1.1.1.81
   NADP + Glycerate <-> H+ + NADPH + Hydroxypyruvate  (cytosol)
   Genes: OCPOBL_23775

3. 2,3-bisphospho-D-glycerate 2-phosphohydrolase, EC 5.4.2.11, 3.1.3.13
   H2O + DPG -> Phosphate + 2 H+ + 3-Phosphoglycerate  (cytosol)

4. 2-Phospho-D-glycerate 2,3-phosphomutase, EC 5.4.2.12
   2-Phospho-D-glycerate <-> 3-Phosphoglycerate  (cytosol)
   Genes: OCPOBL_03795

5. 3-Phospho-D-erythronate hydro-lyase, EC 4.2.1.11
   3-Phospho-D-erythronate <-> H2O + Phosphoenol-4-deoxy-3-tetrulosonate  (cytosol)
   Genes: OCPOBL_03835

6. ATP:(R)-glycerate 2-phosphotransferase, EC 2.7.1.31
   ATP + Glycerate -> H+ + ADP + 2-Phospho-D-glycerate  (cytosol)
   Genes: OCPOBL_26865

7. 2-phospho-D-glycerate hydro-lyase (phosphoenolpyruvate-forming), EC 4.2.1.11
   2-Phospho-D-glycerate <-> H2O + Phosphoenolpyruvate  (cytosol)
   Genes: OCPOBL_03835

8. phosphate:oxaloacetate carboxy-lyase (adding phosphate;phosphoenolpyruvate-forming), EC 4.1.1.31
   H2O + CO2 + Phosphoenolpyruvate -> Phosphate + H+ + Oxaloacetate  (cytosol)

9. 5,10-Methylenetetrahydrofolate:glycine hydroxymethyltransferase, EC 2.1.2.1
   H2O + Glycine + 5-10-Methylenetetrahydrofolate <-> L-Serine + Tetrahydrofolate  (cytosol)
   Genes: OCPOBL_23760 or OCPOBL_26930

10. 5,10-methylenetetrahydromethanopterin:glycine hydroxymethyltransferase, EC 2.1.2.1
   L-Serine + H4MPT -> H2O + Glycine + 5,10-Methylenetetrahydromethanopterin  (cytosol)
   Genes: OCPOBL_23760 or OCPOBL_26930 Closed in the default model.

Genes: OCPOBL_03835, OCPOBL_23760, OCPOBL_26930, OCPOBL_04210, OCPOBL_18865, OCPOBL_23775, OCPOBL_03795, OCPOBL_26865

Subsystem: formaldehyde assimilation I (serine pathway)